Propanoate metabolism in Zea mays
Subsystem of iRS1563 (opencobra/m_model_collection), a genome-scale metabolic model of Zea mays. It holds 7 reactions and 6 genes.
The model file names no subsystems; reactions are grouped by the subsystem or pathway that their identifiers have in BiGG, VMH, KEGG or MetaCyc, so a group may be only a fragment of its pathway.

reaction | equation | compartment | EC | gene rule | PMID
R00921_c: propanoyl-CoA:phosphate propanoyltransferase | Orthophosphate + Propanoyl-CoA <=> Propanoyl phosphate + CoA | cytoplasm | - | LOC100283443 | -
R00997_c: 1-aminocyclopropane-1-carboxylate aminohydrolase (isomerizing); 1-aminocyclopropane-1-carboxylate endolyase (deaminating) | H2O + 1-Aminocyclopropane-1-carboxylate <=> NH3 + 2-Oxobutanoate | cytoplasm | - | - | -
R01000_c: 2-Hydroxybutyrate:NAD+ oxidoreductase | NAD+ + 2-Hydroxybutanoic acid => NADH + H+ + 2-Oxobutanoate | cytoplasm | - | LOC103648617 or LOC100283790 | -
R01016_c: glycerone-phosphate phosphate-lyase (methylglyoxal-forming) | Glycerone phosphate => Orthophosphate + Methylglyoxal | cytoplasm | - | - | -
R01354_c: ATP:propanoate adenyltransferase | ATP + Propanoate <=> Diphosphate + Propionyladenylate | cytoplasm | - | LOC100279822 or LOC100191838 | -
R02257_c: Propane-1,2-diol:NAD+ oxidoreductase | NAD+ + Propane-1,2-diol <=> NADH + (S)-Lactaldehyde + H+ | cytoplasm | - | - | -
R04432_c: Propanoyl-CoA:(acceptor) 2,3-oxidoreductase | Electron-transferring flavoprotein + Propanoyl-CoA <=> Reduced electron-transferring flavoprotein + Propenoyl-CoA | cytoplasm | - | LOC100274380 | -